Cardiolipin Biosynthesis CL(22:6(4Z,7Z,10Z,13Z,16Z,19Z)/18:1(9Z)/20:4(5Z,8Z,11Z,14Z)/18:4(6Z,9Z,12Z,15Z)) (SMP0241727)

Organism: Homo sapiens
Category: Metabolite Pathway / Metabolic

Reactions among these elements
1. Dihydroxyacetone phosphate + NADH => Glycerol 3-phosphate + NAD; catalysed by Glycerol-3-phosphate dehydrogenase [NAD(+)], cytoplasmic (GPD1)
2. Docosahexaenoyl-CoA + Glycerol 3-phosphate => Coenzyme A + LysoPA(22:6(4Z,7Z,10Z,13Z,16Z,19Z)/0:0); catalysed by Glycerol-3-phosphate acyltransferase (GPAM)
3. LysoPA(22:6(4Z,7Z,10Z,13Z,16Z,19Z)/0:0) + Oleoyl-CoA => PA(22:6(4Z,7Z,10Z,13Z,16Z,19Z)/18:1(9Z)) + Coenzyme A; catalysed by 1-Acyl-sn-glycerol-3-phosphate acyltransferase epsilon (AGPAT5)
4. Cytidine triphosphate + PA(22:6(4Z,7Z,10Z,13Z,16Z,19Z)/18:1(9Z)) => Pyrophosphate + CDP-DG(22:6(4Z,7Z,10Z,13Z,16Z,19Z)/18:1(9Z)); catalysed by Phosphatidate cytidylyltransferase 2 (CDS2)
5. CDP-DG(22:6(4Z,7Z,10Z,13Z,16Z,19Z)/18:1(9Z)) + Glycerol 3-phosphate => PGP(22:6(4Z,7Z,10Z,13Z,16Z,19Z)/18:1(9Z)) + Cytidine monophosphate; catalysed by CDP-diacylglycerol--glycerol-3-phosphate 3-phosphatidyltransferase, mitochondrial (PGS1)

Proteins
Glycerol-3-phosphate dehydrogenase [NAD(+)], cytoplasmic (GPD1, P21695); 1-Acyl-sn-glycerol-3-phosphate acyltransferase epsilon (AGPAT5, Q9NUQ2); Phosphatidate cytidylyltransferase 2 (CDS2, O95674); CDP-diacylglycerol--glycerol-3-phosphate 3-phosphatidyltransferase, mitochondrial (PGS1, Q32NB8); Phosphatidylglycerophosphatase and protein-tyrosine phosphatase 1 (PTPMT1, Q8WUK0); Cardiolipin synthase (CRLS1, Q9UJA2); Glycerol-3-phosphate acyltransferase

Genes in the diagram
GPAM

Metabolites
CDP-DG(22:6(4Z,7Z,10Z,13Z,16Z,19Z)/18:1(9Z)); Coenzyme A; Cytidine monophosphate; Cytidine triphosphate; Dihydroxyacetone phosphate; Docosahexaenoyl-CoA; Glycerol 3-phosphate; Hydrogen Ion; LysoPA(22:6(4Z,7Z,10Z,13Z,16Z,19Z)/0:0); NAD; NADH; Oleoyl-CoA; PA(22:6(4Z,7Z,10Z,13Z,16Z,19Z)/18:1(9Z)); PG(16:0/16:0); PGP(22:6(4Z,7Z,10Z,13Z,16Z,19Z)/18:1(9Z)); Phosphate; Pyrophosphate; Water

Summary
Cardiolipin (CL) is an important component of the inner mitochondrial membrane where it constitutes about 20% of the total lipid composition. It is essential for the optimal function of numerous enzymes that are involved in mitochondrial energy metabolism (Wikipedia). Cardiolipin biosynthesis occurs mainly in the mitochondria, but there also exists an alternative synthesis route for CDP-diacylglycerol that takes place in the endoplasmic reticulum. This second route may supplement this pathway. All membrane-localized enzymes are coloured dark green in the image. First, dihydroxyacetone phosphate (or glycerone phosphate) from glycolysis is used by the cytosolic enzyme glycerol-3-phosphate dehydrogenase [NAD(+)] to synthesize sn-glycerol 3-phosphate. Second, the mitochondrial outer membrane enzyme glycerol-3-phosphate acyltransferase esterifies an acyl-group to the sn-1 position of sn-glycerol 3-phosphate to form 1-acyl-sn-glycerol 3-phosphate (lysophosphatidic acid or LPA). Third, the enzyme 1-acyl-sn-glycerol-3-phosphate acyltransferase converts LPA into phosphatidic acid (PA or 1,2-diacyl-sn-glycerol 3-phosphate) by esterifying an acyl-group to the sn-2 position of the glycerol backbone. PA is then transferred to the inner mitochondrial membrane to continue cardiolipin synthesis. Fourth, magnesium-dependent phosphatidate cytidylyltransferase catalyzes the conversion of PA into CDP-diacylglycerol. Fifth, CDP-diacylglycerol--glycerol-3-phosphate 3-phosphatidyltransferase synthesizes phosphatidylglycerophosphate (PGP). Sixth, phosphatidylglycerophosphatase and protein-tyrosine phosphatase dephosphorylates PGP to form phosphatidylglycerol (PG). Last, cardiolipin synthase catalyzes the synthesis of cardiolipin by transferring a phosphatidyl group from a second CDP-diacylglycerol to PG. It requires a divalent metal cation cofactor.

References
PMID 16678169, PMID 21173190, PMID 22409430, PMID 16460752, PMID 24549054, PMID 7772607, PMID 14702039, PMID 17974005